S29_minglc_871_04-11-2021 (andreas-wagner-uzh/community-assembly-2022): Benzoate degradation
Organism: an organism or community that the file does not name
11 reactions.
The model file names no subsystems; reactions are grouped by the subsystem or pathway that their identifiers have in BiGG, VMH, KEGG or MetaCyc, so a group may be only a fragment of its pathway.

1. Benzene-1,2,4-triol:oxygen 1,2-oxidoreductase (decyclizing)
   O2 + Hydroxyquinol -> 3-Hydroxy-cis,cis-muconate  (cytosol)

2. 2,3-Dihydroxybenzoate:oxygen 3,4-oxidoreductase (decyclizing)
   O2 + 23dhb -> 3-Carboxy-2-hydroxymuconate semialdehyde  (cytosol)

3. rxn01994
   3-Carboxy-2-hydroxymuconate semialdehyde -> CO2 + 2-Hydroxymuconic semialdehyde  (cytosol)

4. 2-hydroxymuconic semi-aldehyde
   H2O + 2-Hydroxymuconic semialdehyde -> for + op4en  (cytosol)

5. 2-Hydroxy-2-hydropyrone-4,6-dicarboxylate lyase (decyclizing)
   4-Carboxy-2-hydroxymuconate semialdehyde -> 2-Hydroxy-2-hydropyrone-4,6-dicarboxylate  (cytosol)

6. 2-Hydroxy-2-hydropyrone-4,6-dicarboxylate:NADP+ 6-oxidoreductase
   NADP + 2-Hydroxy-2-hydropyrone-4,6-dicarboxylate -> NADPH + H+ + 2-Pyrone-4,6-dicarboxylate  (cytosol)

7. 2,5-Dihydro-5-oxofuran-2-acetate lyase (decyclizing)
   cis,cis-Muconate <-> (+)-Muconolactone  (cytosol)

8. 4-hydroxybenzoate,NAD(P)H:oxygen oxidoreductase (3-hydroxylating)
   NADH + O2 + H+ + 4hbz -> H2O + NAD + Protocatechuate  (cytosol)

9. Protocatechuate carboxy-lyase
   Protocatechuate <-> CO2 + Catechol  (cytosol)

10. pimeloyl-CoA:NAD+ oxidoreductase
   NAD + Pimeloyl-CoA -> NADH + H+ + 6-Carboxyhex-2-enoyl-CoA  (cytosol)

11. rxn02948
   H2O + 4-Oxalocrotonate -> CO2 + 4h2opntn  (cytosol)